KBase model GCF_000024505.1: Reactions with no subsystem
Organism: Anaplasma centrale str. Israel
185 reactions and 122 genes.

1. citrate hydroxymutase, EC 4.2.1.3
   Citrate <=> Isocitrate  (cytosol)
   Genes: ACIS_RS01365

2. [Acyl-carrier-protein] acetyltransferase
   CoA + Myristoyl-ACP <=> Myristoyl-CoA + ACP  (cytosol)
   Genes: ACIS_RS04845

3. myristoyl-glycerol-3-phosphate O-acyltransferase, EC 2.3.1.15
   Glycerol-3-phosphate + Myristoyl-CoA => CoA + 1-tetradecanoyl-sn-glycerol 3-phosphate  (cytosol)
   Genes: ACIS_RS01995 and ACIS_RS00460

4. myristoyl-1-acylglycerol-3-phosphate O-acyltransferase, EC 2.3.1.51
   H+ + Myristoyl-CoA + 1-tetradecanoyl-sn-glycerol 3-phosphate => CoA + 1,2-ditetradecanoyl-sn-glycerol 3-phosphate  (cytosol)
   Genes: ACIS_RS00710

5. stearyl-ACP:[acyl-carrier-protein] transferase, EC 2.3.1.3
   CoA + H+ + Octodecanoyl-ACP <=> strcoa + ACP  (cytosol)
   Genes: ACIS_RS04845

6. stearoyl-1-acylglycerol-3-phosphate O-acyltransferase, EC 2.3.1.51
   H+ + strcoa + 1-octadecanoyl-sn-glycerol 3-phosphate => CoA + 1,2-dioctadecanoyl-sn-glycerol 3-phosphate  (cytosol)
   Genes: ACIS_RS00710

7. 13-methyl-tetra-decanoyl-ACP:[acyl-carrier-protein] transferase, EC 2.3.1.0
   CoA + 2 H+ + 13-methyl-tetra-decanoyl-ACP <=> fa3coa + ACP  (cytosol)
   Genes: ACIS_RS04845

8. isopentadecanoyl-glycerol-3-phosphate O-acyltransferase, EC 2.3.1.15
   Glycerol-3-phosphate + fa3coa => CoA + 1-isopentadecanoyl-sn-glycerol 3-phosphate  (cytosol)
   Genes: ACIS_RS01995 and ACIS_RS00460

9. isopentadecanoyl-1-acylglycerol-3-phosphate O-acyltransferase, EC 2.3.1.51
   fa3coa + 1-isopentadecanoyl-sn-glycerol 3-phosphate => CoA + H+ + 1,2-diisopentadecanoyl-sn-glycerol 3-phosphate  (cytosol)
   Genes: ACIS_RS00710

10. isopentadecanoyl-phosphatidate cytidylyltransferase, EC 2.7.7.41
   CTP + 1,2-diisopentadecanoyl-sn-glycerol 3-phosphate <=> PPi + H+ + CDP-1,2-diisopentadecanoylglycerol  (cytosol)
   Genes: ACIS_RS04760

11. isopentadecanoyl-CDPdiacylglycerol:sn-glycerol-3-phosphate 3-phosphatidyltransferase, EC 2.7.8.5
   Glycerol-3-phosphate + CDP-1,2-diisopentadecanoylglycerol <=> CMP + Diisopentadecanoylphosphatidylglycerophosphate  (cytosol)
   Genes: ACIS_RS01145

12. isopentadecanoyl-Phosphatidylglycerophosphate phosphohydrolase, EC 3.1.3.27
   H2O + Diisopentadecanoylphosphatidylglycerophosphate => Phosphate + H+ + Diisopentadecanoylphosphatidylglycerol  (cytosol)
   Genes: ACIS_RS04105

13. isopentadecanoyl-CDPdiacylglycerol-serine O-phosphatidyltransferase, EC 2.7.8.8
   L-Serine + CDP-1,2-diisopentadecanoylglycerol => CMP + 2 H+ + Diisopentadecanoylphosphatidylserine  (cytosol)
   Genes: ACIS_RS03505

14. isopentadecanoyl-phosphatidylserine decarboxylase, EC 4.1.1.65
   2 H+ + Diisopentadecanoylphosphatidylserine <=> CO2 + Diisopentadecanoylphosphatidylethanolamine  (cytosol)
   Genes: ACIS_RS03500

15. 2-methylbutanoyl-CoA:[acyl-carrier-protein] transferase, EC 2.3.1.0
   2-Methylbutyryl-CoA + ACP <=> CoA + H+ + 2-methylbutyryl-ACP  (cytosol)
   Genes: ACIS_RS04845

16. 4-methyl-3-oxo-hexanoyl-ACP:malonyl-[acyl-carrier-protein] C-acyltransferase (decarboxylating), EC 2.3.1.0
   Malonyl-acyl-carrierprotein- + 2-methylbutyryl-ACP => CO2 + ACP + 4-methyl-3-oxo-hexanoyl-ACP  (cytosol)
   Genes: ACIS_RS02000 and ACIS_RS03965

17. 2-methylpropionyl-CoA:[acyl-carrier-protein] transferase, EC 2.3.1.0
   Isobutyryl-CoA + ACP <=> CoA + H+ + isobutyryl-ACP  (cytosol)
   Genes: ACIS_RS04845

18. 2-methylpropionyl-ACP:malonyl-[acyl-carrier-protein] C-acyltransferase (decarboxylating), EC 2.3.1.0
   Malonyl-acyl-carrierprotein- + isobutyryl-ACP => CO2 + ACP + 4-methyl-3-oxo-pentanoyl-ACP  (cytosol)
   Genes: ACIS_RS02000 and ACIS_RS03965

19. 14-methyl-hexa-decanoyl-ACP:[acyl-carrier-protein] transferase, EC 2.3.1.0
   CoA + 2 H+ + 14-methyl-hexa-decanoyl-ACP <=> fa12coa + ACP  (cytosol)
   Genes: ACIS_RS04845

20. anteisoheptadecanoyl-1-acylglycerol-3-phosphate O-acyltransferase, EC 2.3.1.51
   fa12coa + 1-anteisoheptadecanoyl-sn-glycerol 3-phosphate => CoA + H+ + 1,2-dianteisoheptadecanoyl-sn-glycerol 3-phosphate  (cytosol)
   Genes: ACIS_RS00710

21. anteisoheptadecanoyl-phosphatidate cytidylyltransferase, EC 2.7.7.41
   CTP + 1,2-dianteisoheptadecanoyl-sn-glycerol 3-phosphate <=> PPi + H+ + CDP-1,2-dianteisoheptadecanoylglycerol  (cytosol)
   Genes: ACIS_RS04760

22. anteisoheptadecanoyl-CDPdiacylglycerol-serine O-phosphatidyltransferase, EC 2.7.8.8
   L-Serine + CDP-1,2-dianteisoheptadecanoylglycerol => CMP + 2 H+ + Dianteisoheptadecanoylphosphatidylserine  (cytosol)
   Genes: ACIS_RS03505

23. anteisoheptadecanoyl-phosphatidylserine decarboxylase, EC 4.1.1.65
   2 H+ + Dianteisoheptadecanoylphosphatidylserine <=> CO2 + Dianteisoheptadecanoylphosphatidylethanolamine  (cytosol)
   Genes: ACIS_RS03500

24. GramNegativeBiomass auto biomass
   35.5403 H2O + 40.1102 ATP + 0.00309647 NAD + 0.00309647 NADP + 0.00309647 CoA + 0.00309647 FAD + 0.00309647 Pyridoxal phosphate + 0.00309647 S-Adenosyl-L-methionine + 0.219088 L-Glutamate + 0.00309647 Heme + 0.00309647 Mn2+ + 0.50987 Glycine + 0.00309647 Zn2+ + 0.427934 L-Alanine + 0.135407 GTP + 0.285438 L-Lysine + 0.200831 L-Aspartate + 0.00309647 GSH + 0.00309647 Sulfate + 0.246697 L-Arginine + 0.0841036 CTP + 0.219088 L-Glutamine + 0.179456 L-Serine + 0.00309647 TPP + 0.00309647 Cu2+ + 0.127801 L-Methionine + 0.0908319 UTP + 0.00309647 Ca2+ + 0.0472019 L-Tryptophan + 0.154519 L-Phenylalanine + 0.120677 L-Tyrosine + 0.0761465 L-Cysteine + 0.00309647 Tetrahydrofolate + 0.00309647 Cl- + 0.375389 L-Leucine + 0.0160207 dATP + 0.00309647 Putrescine + 0.0792636 L-Histidine + 0.184355 L-Proline + 0.200831 L-Asparagine + 0.00309647 Co2+ + 0.352233 L-Valine + 0.211073 L-Threonine + 0.00309647 Calomide + 0.00309647 10-Formyltetrahydrofolate + 0.00309647 K+ + 0.00309647 Riboflavin + 0.0160207 dGTP + 0.00309647 Mg + 0.00309647 Spermidine + 0.241799 L-Isoleucine + 0.00309647 5-Methyltetrahydrofolate + 0.0160207 dCTP + 0.0160207 TTP + 0.00309647 Siroheme + 0.0250106 Bactoprenyl diphosphate + 0.00309647 Fe2+ + 0.00309647 fe3 + 0.00309647 ACP + 0.00309647 2-Demethylmenaquinone 8 + 0.0250106 core oligosaccharide lipid A + 0.00309647 Menaquinone 8 + 0.010648 phosphatidylethanolamine dioctadecanoyl + 0.010648 Phosphatidylglycerol dioctadecanoyl + 0.00309647 Ubiquinone-8 + 0.0250106 Peptidoglycan polymer (n subunits) + 0.010648 Diisoheptadecanoylphosphatidylethanolamine + 0.010648 Dianteisoheptadecanoylphosphatidylethanolamine + 0.010648 Diisoheptadecanoylphosphatidylglycerol + 0.010648 Dianteisoheptadecanoylphosphatidylglycerol + 0.010648 Stearoylcardiolipin (B. subtilis) + 0.010648 Isoheptadecanoylcardiolipin (B. subtilis) + 0.010648 Anteisoheptadecanoylcardiolipin (B. subtilis) + Protein biosynthesis + DNA replication + RNA transcription => 40 ADP + 39.9969 Phosphate + 0.484601 PPi + 40 H+ + 0.00309647 Dimethylbenzimidazole + 0.00309647 Cobinamide + Biomass + 0.00309647 apo-ACP + 0.0250106 Peptidoglycan polymer (n-1 subunits)  (cytosol)

25. Peptidoglycan subunit synthesis
   Undecaprenyl-diphospho-N-acetylmuramoyl--N-acetylglucosamine-L-ala-D-glu-meso-2-6-diaminopimeloyl-D-ala-D-ala + Peptidoglycan polymer (n-1 subunits) => Bactoprenyl diphosphate + Peptidoglycan polymer (n subunits)  (cytosol)

26. anteisoheptadecanoyl-CDPdiacylglycerol:sn-glycerol-3-phosphate 3-phosphatidyltransferase, EC 2.7.8.5
   Glycerol-3-phosphate + CDP-1,2-dianteisoheptadecanoylglycerol <=> CMP + Dianteisoheptadecanoylphosphatidylglycerophosphate  (cytosol)
   Genes: ACIS_RS01145

27. anteisoheptadecanoyl-Phosphatidylglycerophosphate phosphohydrolase, EC 3.1.3.27
   H2O + Dianteisoheptadecanoylphosphatidylglycerophosphate => Phosphate + H+ + Dianteisoheptadecanoylphosphatidylglycerol  (cytosol)
   Genes: ACIS_RS04105

28. anteisoheptadecanoyl-cardiolipin synthase
   2 Dianteisoheptadecanoylphosphatidylglycerol => Glycerol + Anteisoheptadecanoylcardiolipin (B. subtilis)  (cytosol)

29. anteisoheptadecanoyl-glycerol-3-phosphate O-acyltransferase, EC 2.3.1.15
   Glycerol-3-phosphate + fa12coa => CoA + 1-anteisoheptadecanoyl-sn-glycerol 3-phosphate  (cytosol)
   Genes: ACIS_RS00460 and ACIS_RS01995

30. 12-methyl-tetra-decanoyl-ACP:[acyl-carrier-protein] transferase, EC 2.3.1.0
   CoA + 2 H+ + 12-methyl-tetra-decanoyl-ACP <=> fa4coa + ACP  (cytosol)
   Genes: ACIS_RS04845

31. anteisopentadecanoyl-glycerol-3-phosphate O-acyltransferase, EC 2.3.1.15
   Glycerol-3-phosphate + fa4coa => CoA + 1-anteisopentadecanoyl-sn-glycerol 3-phosphate  (cytosol)
   Genes: ACIS_RS00460 and ACIS_RS01995

32. anteisopentadecanoyl-1-acylglycerol-3-phosphate O-acyltransferase, EC 2.3.1.51
   fa4coa + 1-anteisopentadecanoyl-sn-glycerol 3-phosphate => CoA + H+ + 1,2-dianteisopentadecanoyl-sn-glycerol 3-phosphate  (cytosol)
   Genes: ACIS_RS00710

33. anteisopentadecanoyl-phosphatidate cytidylyltransferase, EC 2.7.7.41
   CTP + 1,2-dianteisopentadecanoyl-sn-glycerol 3-phosphate <=> PPi + H+ + CDP-1,2-dianteisopentadecanoylglycerol  (cytosol)
   Genes: ACIS_RS04760

34. anteisopentadecanoyl-CDPdiacylglycerol-serine O-phosphatidyltransferase, EC 2.7.8.8
   L-Serine + CDP-1,2-dianteisopentadecanoylglycerol => CMP + 2 H+ + Dianteisopentadecanoylphosphatidylserine  (cytosol)
   Genes: ACIS_RS03505

35. anteisopentadecanoyl-phosphatidylserine decarboxylase, EC 4.1.1.65
   2 H+ + Dianteisopentadecanoylphosphatidylserine <=> CO2 + Dianteisopentadecanoylphosphatidylethanolamine  (cytosol)
   Genes: ACIS_RS03500

36. anteisopentadecanoyl-CDPdiacylglycerol:sn-glycerol-3-phosphate 3-phosphatidyltransferase, EC 2.7.8.5
   Glycerol-3-phosphate + CDP-1,2-dianteisopentadecanoylglycerol <=> CMP + Dianteisopentadecanoylphosphatidylglycerophosphate  (cytosol)
   Genes: ACIS_RS01145

37. anteisopentadecanoyl-Phosphatidylglycerophosphate phosphohydrolase, EC 3.1.3.27
   H2O + Dianteisopentadecanoylphosphatidylglycerophosphate => Phosphate + H+ + Dianteisopentadecanoylphosphatidylglycerol  (cytosol)
   Genes: ACIS_RS04105

38. 12-methyl-tridecanoyl-ACP:[acyl-carrier-protein] transferase, EC 2.3.1.0
   CoA + 2 H+ + 12-methyl-tridecanoyl-ACP <=> fa1coa + ACP  (cytosol)
   Genes: ACIS_RS04845

39. isotetradecanoyl-1-acylglycerol-3-phosphate O-acyltransferase, EC 2.3.1.51
   fa1coa + 1-isotetradecanoyl-sn-glycerol 3-phosphate => CoA + H+ + 1,2-diisotetradecanoyl-sn-glycerol 3-phosphate  (cytosol)
   Genes: ACIS_RS00710

40. isotetradecanoyl-phosphatidate cytidylyltransferase, EC 2.7.7.41
   CTP + 1,2-diisotetradecanoyl-sn-glycerol 3-phosphate <=> PPi + H+ + CDP-1,2-diisotetradecanoylglycerol  (cytosol)
   Genes: ACIS_RS04760

41. isotetradecanoyl-CDPdiacylglycerol-serine O-phosphatidyltransferase, EC 2.7.8.8
   L-Serine + CDP-1,2-diisotetradecanoylglycerol => CMP + 2 H+ + Diisotetradecanoylphosphatidylserine  (cytosol)
   Genes: ACIS_RS03505

42. isotetradecanoyl-phosphatidylserine decarboxylase, EC 4.1.1.65
   2 H+ + Diisotetradecanoylphosphatidylserine <=> CO2 + Diisotetradecanoylphosphatidylethanolamine  (cytosol)
   Genes: ACIS_RS03500

43. isotetradecanoyl-CDPdiacylglycerol:sn-glycerol-3-phosphate 3-phosphatidyltransferase, EC 2.7.8.5
   Glycerol-3-phosphate + CDP-1,2-diisotetradecanoylglycerol <=> CMP + Diisotetradecanoylphosphatidylglycerophosphate  (cytosol)
   Genes: ACIS_RS01145

44. isotetradecanoyl-Phosphatidylglycerophosphate phosphohydrolase, EC 3.1.3.27
   H2O + Diisotetradecanoylphosphatidylglycerophosphate => Phosphate + H+ + Diisotetradecanoylphosphatidylglycerol  (cytosol)
   Genes: ACIS_RS04105

45. isotetradecanoyl-glycerol-3-phosphate O-acyltransferase, EC 2.3.1.15
   Glycerol-3-phosphate + fa1coa => CoA + 1-isotetradecanoyl-sn-glycerol 3-phosphate  (cytosol)
   Genes: ACIS_RS01995 and ACIS_RS00460

46. 15-methyl-hexa-decanoyl-ACP:[acyl-carrier-protein] transferase, EC 2.3.1.0
   CoA + 2 H+ + 15-methyl-hexa-decanoyl-ACP <=> fa11coa + ACP  (cytosol)
   Genes: ACIS_RS04845

47. isoheptadecanoyl-glycerol-3-phosphate O-acyltransferase, EC 2.3.1.15
   Glycerol-3-phosphate + fa11coa => CoA + 1-isoheptadecanoyl-sn-glycerol 3-phosphate  (cytosol)
   Genes: ACIS_RS01995 and ACIS_RS00460

48. isoheptadecanoyl-1-acylglycerol-3-phosphate O-acyltransferase, EC 2.3.1.51
   fa11coa + 1-isoheptadecanoyl-sn-glycerol 3-phosphate => CoA + H+ + 1,2-diisoheptadecanoyl-sn-glycerol 3-phosphate  (cytosol)
   Genes: ACIS_RS00710

49. isoheptadecanoyl-phosphatidate cytidylyltransferase, EC 2.7.7.41
   CTP + 1,2-diisoheptadecanoyl-sn-glycerol 3-phosphate <=> PPi + H+ + CDP-1,2-diisoheptadecanoylglycerol  (cytosol)
   Genes: ACIS_RS04760

50. isoheptadecanoyl-CDPdiacylglycerol-serine O-phosphatidyltransferase, EC 2.7.8.8
   L-Serine + CDP-1,2-diisoheptadecanoylglycerol => CMP + 2 H+ + Diisoheptadecanoylphosphatidylserine  (cytosol)
   Genes: ACIS_RS03505

51. isoheptadecanoyl-phosphatidylserine decarboxylase, EC 4.1.1.65
   2 H+ + Diisoheptadecanoylphosphatidylserine <=> CO2 + Diisoheptadecanoylphosphatidylethanolamine  (cytosol)
   Genes: ACIS_RS03500

52. isoheptadecanoyl-CDPdiacylglycerol:sn-glycerol-3-phosphate 3-phosphatidyltransferase, EC 2.7.8.5
   Glycerol-3-phosphate + CDP-1,2-diisoheptadecanoylglycerol <=> CMP + Diisoheptadecanoylphosphatidylglycerophosphate  (cytosol)
   Genes: ACIS_RS01145

53. isoheptadecanoyl-Phosphatidylglycerophosphate phosphohydrolase, EC 3.1.3.27
   H2O + Diisoheptadecanoylphosphatidylglycerophosphate => Phosphate + H+ + Diisoheptadecanoylphosphatidylglycerol  (cytosol)
   Genes: ACIS_RS04105

54. isoheptadecanoyl-cardiolipin synthase
   2 Diisoheptadecanoylphosphatidylglycerol => Glycerol + Isoheptadecanoylcardiolipin (B. subtilis)  (cytosol)

55. 14-methyl-pentadecanoyl-ACP:[acyl-carrier-protein] transferase, EC 2.3.1.0
   CoA + 2 H+ + 14-methyl-pentadecanoyl-ACP <=> fa6coa + ACP  (cytosol)
   Genes: ACIS_RS04845

56. isohexadecanoyl-1-acylglycerol-3-phosphate O-acyltransferase, EC 2.3.1.51
   fa6coa + 1-isohexadecanoyl-sn-glycerol 3-phosphate => CoA + H+ + 1,2-diisohexadecanoyl-sn-glycerol 3-phosphate  (cytosol)
   Genes: ACIS_RS00710

57. isohexadecanoyl-phosphatidate cytidylyltransferase, EC 2.7.7.41
   CTP + 1,2-diisohexadecanoyl-sn-glycerol 3-phosphate <=> PPi + H+ + CDP-1,2-diisohexadecanoylglycerol  (cytosol)
   Genes: ACIS_RS04760

58. isohexadecanoyl-CDPdiacylglycerol-serine O-phosphatidyltransferase, EC 2.7.8.8
   L-Serine + CDP-1,2-diisohexadecanoylglycerol => CMP + 2 H+ + Diisohexadecanoylphosphatidylserine  (cytosol)
   Genes: ACIS_RS03505

59. isohexadecanoyl-phosphatidylserine decarboxylase, EC 4.1.1.65
   2 H+ + Diisohexadecanoylphosphatidylserine <=> CO2 + Diisohexadecanoylphosphatidylethanolamine  (cytosol)
   Genes: ACIS_RS03500

60. isohexadecanoyl-CDPdiacylglycerol:sn-glycerol-3-phosphate 3-phosphatidyltransferase, EC 2.7.8.5
   Glycerol-3-phosphate + CDP-1,2-diisohexadecanoylglycerol <=> CMP + Diisohexadecanoylphosphatidylglycerophosphate  (cytosol)
   Genes: ACIS_RS01145

61. isohexadecanoyl-Phosphatidylglycerophosphate phosphohydrolase, EC 3.1.3.27
   H2O + Diisohexadecanoylphosphatidylglycerophosphate => Phosphate + H+ + Diisohexadecanoylphosphatidylglycerol  (cytosol)
   Genes: ACIS_RS04105

62. isohexadecanoyl-glycerol-3-phosphate O-acyltransferase, EC 2.3.1.15
   Glycerol-3-phosphate + fa6coa => CoA + 1-isohexadecanoyl-sn-glycerol 3-phosphate  (cytosol)
   Genes: ACIS_RS01995 and ACIS_RS00460

63. 3-methylbutanoyl-CoA:[acyl-carrier-protein] transferase, EC 2.3.1.0
   Isovaleryl-CoA + ACP <=> CoA + H+ + isovaleryl-ACP  (cytosol)
   Genes: ACIS_RS04845

64. 3-methylbutanoyl-ACP:malonyl-[acyl-carrier-protein] C-acyltransferase (decarboxylating), EC 2.3.1.0
   Malonyl-acyl-carrierprotein- + isovaleryl-ACP => CO2 + ACP + 5-methyl-3-oxo-hexanoyl-ACP  (cytosol)
   Genes: ACIS_RS02000 and ACIS_RS03965

65. 5-methyl-3-oxo-hexanoyl-ACP:NADP+ oxidoreductase, EC 1.1.1.0
   NADPH + H+ + 5-methyl-3-oxo-hexanoyl-ACP <=> NADP + 5-methyl-3-hydroxy-hexanoyl-ACP  (cytosol)
   Genes: ACIS_RS03040

66. 5-methyl-3-hydroxy-hexanoyl-ACP hydro-lyase, EC 4.2.1.0
   5-methyl-3-hydroxy-hexanoyl-ACP => H2O + 5-methyl-trans-hex-2-enoyl-ACP  (cytosol)

67. 5-methyl-trans-hex-2-enoyl-ACP:NAD+ oxidoreductase (A-specific), EC 1.3.1.0
   NADH + H+ + 5-methyl-trans-hex-2-enoyl-ACP => NAD + 5-methyl-hexanoyl-ACP  (cytosol)
   Genes: ACIS_RS03635

68. 5-methyl-hexanoyl-ACP:malonyl-[acyl-carrier-protein] C-acyltransferase (decarboxylating), EC 2.3.1.0
   Malonyl-acyl-carrierprotein- + 5-methyl-hexanoyl-ACP => CO2 + ACP + 7-methyl-3-oxo-octanoyl-ACP  (cytosol)
   Genes: ACIS_RS02000 and ACIS_RS03965

69. 7-methyl-3-oxo-octanoyl-ACP:NADP+ oxidoreductase, EC 1.1.1.0
   NADPH + H+ + 7-methyl-3-oxo-octanoyl-ACP <=> NADP + 7-methyl-3-hydroxy-octanoyl-ACP  (cytosol)
   Genes: ACIS_RS03040

70. 7-methyl-3-hydroxy-octanoyl-ACP hydro-lyase, EC 4.2.1.0
   7-methyl-3-hydroxy-octanoyl-ACP => H2O + 7-methyl-trans-oct-2-enoyl-ACP  (cytosol)

71. 7-methyl-trans-oct-2-enoyl-ACP:NAD+ oxidoreductase (A-specific), EC 1.3.1.0
   NADH + H+ + 7-methyl-trans-oct-2-enoyl-ACP => NAD + 7-methyl-octanoyl-ACP  (cytosol)
   Genes: ACIS_RS03635

72. 7-methyl-octanoyl-ACP:malonyl-[acyl-carrier-protein] C-acyltransferase (decarboxylating), EC 2.3.1.0
   Malonyl-acyl-carrierprotein- + 7-methyl-octanoyl-ACP => CO2 + ACP + 9-methyl-3-oxo-decanoyl-ACP  (cytosol)
   Genes: ACIS_RS02000 and ACIS_RS03965

73. 9-methyl-3-oxo-decanoyl-ACP:NADP+ oxidoreductase, EC 1.1.1.0
   NADPH + H+ + 9-methyl-3-oxo-decanoyl-ACP <=> NADP + 9-methyl-3-hydroxy-decanoyl-ACP  (cytosol)
   Genes: ACIS_RS03040

74. 9-methyl-3-hydroxy-decanoyl-ACP hydro-lyase, EC 4.2.1.0
   9-methyl-3-hydroxy-decanoyl-ACP => H2O + 9-methyl-trans-dec-2-enoyl-ACP  (cytosol)

75. 9-methyl-trans-dec-2-enoyl-ACP:NAD+ oxidoreductase (A-specific), EC 1.3.1.0
   NADH + H+ + 9-methyl-trans-dec-2-enoyl-ACP => NAD + 9-methyl-decanoyl-ACP  (cytosol)
   Genes: ACIS_RS03635

76. 9-methyl-decanoyl-ACP:malonyl-[acyl-carrier-protein] C-acyltransferase (decarboxylating), EC 2.3.1.0
   Malonyl-acyl-carrierprotein- + 9-methyl-decanoyl-ACP => CO2 + ACP + 11-methyl-3-oxo-dodecanoyl-ACP  (cytosol)
   Genes: ACIS_RS02000 and ACIS_RS03965

77. 11-methyl-3-oxo-dodecanoyl-ACP:NADP+ oxidoreductase, EC 1.1.1.0
   NADPH + H+ + 11-methyl-3-oxo-dodecanoyl-ACP <=> NADP + 11-methyl-3-hydroxy-dodecanoyl-ACP  (cytosol)
   Genes: ACIS_RS03040

78. 11-methyl-3-hydroxy-dodecanoyl-ACP hydro-lyase, EC 4.2.1.0
   11-methyl-3-hydroxy-dodecanoyl-ACP => H2O + 11-methyl-trans-dodec-2-enoyl-ACP  (cytosol)

79. 11-methyl-trans-dodec-2-enoyl-ACP:NAD+ oxidoreductase (A-specific), EC 1.3.1.0
   NADH + H+ + 11-methyl-trans-dodec-2-enoyl-ACP => NAD + 11-methyl-dodecanoyl-ACP  (cytosol)
   Genes: ACIS_RS03635

80. 11-methyl-dodecanoyl-ACP:malonyl-[acyl-carrier-protein] C-acyltransferase (decarboxylating), EC 2.3.1.0
   Malonyl-acyl-carrierprotein- + 11-methyl-dodecanoyl-ACP => CO2 + ACP + 13-methyl-3-oxo-tetra-decanoyl-ACP  (cytosol)
   Genes: ACIS_RS02000 and ACIS_RS03965

81. 13-methyl-3-oxo-tetra-decanoyl-ACP:NADP+ oxidoreductase, EC 1.1.1.0
   NADPH + H+ + 13-methyl-3-oxo-tetra-decanoyl-ACP <=> NADP + 13-methyl-3-hydroxy-tetra-decanoyl-ACP  (cytosol)
   Genes: ACIS_RS03040

82. 13-methyl-3-hydroxy-tetra-decanoyl-ACP hydro-lyase, EC 4.2.1.0
   13-methyl-3-hydroxy-tetra-decanoyl-ACP => H2O + 13-methyl-trans-tetra-dec-2-enoyl-ACP  (cytosol)

83. 13-methyl-trans-tetra-dec-2-enoyl-ACP:NAD+ oxidoreductase (A-specific), EC 1.3.1.0
   NADH + H+ + 13-methyl-trans-tetra-dec-2-enoyl-ACP => NAD + 13-methyl-tetra-decanoyl-ACP  (cytosol)
   Genes: ACIS_RS03635

84. 13-methyl-tetra-decanoyl-ACP:malonyl-[acyl-carrier-protein] C-acyltransferase (decarboxylating), EC 2.3.1.0
   Malonyl-acyl-carrierprotein- + 13-methyl-tetra-decanoyl-ACP => CO2 + ACP + 15-methyl-3-oxo-hexa-decanoyl-ACP  (cytosol)
   Genes: ACIS_RS02000 and ACIS_RS03965

85. 15-methyl-3-oxo-hexa-decanoyl-ACP:NADP+ oxidoreductase, EC 1.1.1.0
   NADPH + H+ + 15-methyl-3-oxo-hexa-decanoyl-ACP <=> NADP + 15-methyl-3-hydroxy-hexa-decanoyl-ACP  (cytosol)
   Genes: ACIS_RS03040

86. 15-methyl-3-hydroxy-hexa-decanoyl-ACP hydro-lyase, EC 4.2.1.0
   15-methyl-3-hydroxy-hexa-decanoyl-ACP => H2O + 15-methyl-trans-hexa-dec-2-enoyl-ACP  (cytosol)

87. 15-methyl-trans-hexa-dec-2-enoyl-ACP:NAD+ oxidoreductase (A-specific), EC 1.3.1.0
   NADH + H+ + 15-methyl-trans-hexa-dec-2-enoyl-ACP => NAD + 15-methyl-hexa-decanoyl-ACP  (cytosol)
   Genes: ACIS_RS03635

88. 4-methyl-3-oxo-pentanoyl-ACP:NADP+ oxidoreductase, EC 1.1.1.0
   NADPH + H+ + 4-methyl-3-oxo-pentanoyl-ACP <=> NADP + 4-methyl-3-hydroxy-pentanoyl-ACP  (cytosol)
   Genes: ACIS_RS03040

89. 4-methyl-3-oxo-hexanoyl-ACP:NADP+ oxidoreductase, EC 1.1.1.0
   NADPH + H+ + 4-methyl-3-oxo-hexanoyl-ACP <=> NADP + 4-methyl-3-hydroxy-hexanoyl-ACP  (cytosol)
   Genes: ACIS_RS03040

90. 4-methyl-3-hydroxy-hexanoyl-ACP hydro-lyase, EC 4.2.1.0
   4-methyl-3-hydroxy-hexanoyl-ACP => H2O + 4-methyl-trans-hex-2-enoyl-ACP  (cytosol)

91. 4-methyl-trans-hex-2-enoyl-ACP:NAD+ oxidoreductase (A-specific), EC 1.3.1.0
   NADH + H+ + 4-methyl-trans-hex-2-enoyl-ACP => NAD + 4-methyl-hexanoyl-ACP  (cytosol)
   Genes: ACIS_RS03635

92. 4-methyl-hexanoyl-ACP:malonyl-[acyl-carrier-protein] C-acyltransferase (decarboxylating), EC 2.3.1.0
   Malonyl-acyl-carrierprotein- + 4-methyl-hexanoyl-ACP => CO2 + ACP + 6-methyl-3-oxo-octanoyl-ACP  (cytosol)
   Genes: ACIS_RS02000 and ACIS_RS03965

93. 6-methyl-3-oxo-octanoyl-ACP:NADP+ oxidoreductase, EC 1.1.1.0
   NADPH + H+ + 6-methyl-3-oxo-octanoyl-ACP <=> NADP + 6-methyl-3-hydroxy-octanoyl-ACP  (cytosol)
   Genes: ACIS_RS03040

94. 6-methyl-3-hydroxy-octanoyl-ACP hydro-lyase, EC 4.2.1.0
   6-methyl-3-hydroxy-octanoyl-ACP => H2O + 6-methyl-trans-oct-2-enoyl-ACP  (cytosol)

95. 6-methyl-trans-oct-2-enoyl-ACP:NAD+ oxidoreductase (A-specific), EC 1.3.1.0
   NADH + H+ + 6-methyl-trans-oct-2-enoyl-ACP => NAD + 6-methyl-octanoyl-ACP  (cytosol)
   Genes: ACIS_RS03635

96. 6-methyl-octanoyl-ACP:malonyl-[acyl-carrier-protein] C-acyltransferase (decarboxylating), EC 2.3.1.0
   Malonyl-acyl-carrierprotein- + 6-methyl-octanoyl-ACP => CO2 + ACP + 8-methyl-3-oxo-decanoyl-ACP  (cytosol)
   Genes: ACIS_RS02000 and ACIS_RS03965

97. 8-methyl-3-oxo-decanoyl-ACP:NADP+ oxidoreductase, EC 1.1.1.0
   NADPH + H+ + 8-methyl-3-oxo-decanoyl-ACP <=> NADP + 8-methyl-3-hydroxy-decanoyl-ACP  (cytosol)
   Genes: ACIS_RS03040

98. 8-methyl-3-hydroxy-decanoyl-ACP hydro-lyase, EC 4.2.1.0
   8-methyl-3-hydroxy-decanoyl-ACP => H2O + 8-methyl-trans-dec-2-enoyl-ACP  (cytosol)

99. 8-methyl-trans-dec-2-enoyl-ACP:NAD+ oxidoreductase (A-specific), EC 1.3.1.0
   NADH + H+ + 8-methyl-trans-dec-2-enoyl-ACP => NAD + 8-methyl-decanoyl-ACP  (cytosol)
   Genes: ACIS_RS03635

100. 8-methyl-decanoyl-ACP:malonyl-[acyl-carrier-protein] C-acyltransferase (decarboxylating), EC 2.3.1.0
   Malonyl-acyl-carrierprotein- + 8-methyl-decanoyl-ACP => CO2 + ACP + 10-methyl-3-oxo-dodecanoyl-ACP  (cytosol)
   Genes: ACIS_RS02000 and ACIS_RS03965

101. 10-methyl-3-oxo-dodecanoyl-ACP:NADP+ oxidoreductase, EC 1.1.1.0
   NADPH + H+ + 10-methyl-3-oxo-dodecanoyl-ACP <=> NADP + 10-methyl-3-hydroxy-dodecanoyl-ACP  (cytosol)
   Genes: ACIS_RS03040

102. 10-methyl-3-hydroxy-dodecanoyl-ACP hydro-lyase, EC 4.2.1.0
   10-methyl-3-hydroxy-dodecanoyl-ACP => H2O + 10-methyl-trans-dodec-2-enoyl-ACP  (cytosol)

103. 10-methyl-trans-dodec-2-enoyl-ACP:NAD+ oxidoreductase (A-specific), EC 1.3.1.0
   NADH + H+ + 10-methyl-trans-dodec-2-enoyl-ACP => NAD + 10-methyl-dodecanoyl-ACP  (cytosol)
   Genes: ACIS_RS03635

104. 10-methyl-dodecanoyl-ACP:malonyl-[acyl-carrier-protein] C-acyltransferase (decarboxylating), EC 2.3.1.0
   Malonyl-acyl-carrierprotein- + 10-methyl-dodecanoyl-ACP => CO2 + ACP + 12-methyl-3-oxo-tetra-decanoyl-ACP  (cytosol)
   Genes: ACIS_RS02000 and ACIS_RS03965

105. 12-methyl-3-oxo-tetra-decanoyl-ACP:NADP+ oxidoreductase, EC 1.1.1.0
   NADPH + H+ + 12-methyl-3-oxo-tetra-decanoyl-ACP <=> NADP + 12-methyl-3-hydroxy-tetra-decanoyl-ACP  (cytosol)
   Genes: ACIS_RS03040

106. 12-methyl-3-hydroxy-tetra-decanoyl-ACP hydro-lyase, EC 4.2.1.0
   12-methyl-3-hydroxy-tetra-decanoyl-ACP => H2O + 12-methyl-trans-tetra-dec-2-enoyl-ACP  (cytosol)

107. 12-methyl-trans-tetra-dec-2-enoyl-ACP:NAD+ oxidoreductase (A-specific), EC 1.3.1.0
   NADH + H+ + 12-methyl-trans-tetra-dec-2-enoyl-ACP => NAD + 12-methyl-tetra-decanoyl-ACP  (cytosol)
   Genes: ACIS_RS03635

108. 12-methyl-tetra-decanoyl-ACP:malonyl-[acyl-carrier-protein] C-acyltransferase (decarboxylating), EC 2.3.1.0
   Malonyl-acyl-carrierprotein- + 12-methyl-tetra-decanoyl-ACP => CO2 + ACP + 14-methyl-3-oxo-hexa-decanoyl-ACP  (cytosol)
   Genes: ACIS_RS02000 and ACIS_RS03965

109. 14-methyl-3-oxo-hexa-decanoyl-ACP:NADP+ oxidoreductase, EC 1.1.1.0
   NADPH + H+ + 14-methyl-3-oxo-hexa-decanoyl-ACP <=> NADP + 14-methyl-3-hydroxy-hexa-decanoyl-ACP  (cytosol)
   Genes: ACIS_RS03040

110. 14-methyl-3-hydroxy-hexa-decanoyl-ACP hydro-lyase, EC 4.2.1.0
   14-methyl-3-hydroxy-hexa-decanoyl-ACP => H2O + 14-methyl-trans-hexa-dec-2-enoyl-ACP  (cytosol)

111. 14-methyl-trans-hexa-dec-2-enoyl-ACP:NAD+ oxidoreductase (A-specific), EC 1.3.1.0
   NADH + H+ + 14-methyl-trans-hexa-dec-2-enoyl-ACP => NAD + 14-methyl-hexa-decanoyl-ACP  (cytosol)
   Genes: ACIS_RS03635

112. DNA replication
   => DNA replication  (cytosol)
   Genes: ACIS_RS02155 and ACIS_RS04680 and ACIS_RS03415 and ACIS_RS03630 and ACIS_RS03655 and ACIS_RS00530 and ACIS_RS03860 and ACIS_RS01430 and ACIS_RS03605 and ACIS_RS03365 and ACIS_RS03890 and ACIS_RS04180 and ACIS_RS02765

113. aminopeptidase, EC 3.4.13.18
   H2O + gly-asp-L <=> Glycine + L-Aspartate  (cytosol)
   Genes: ACIS_RS01205

114. Gly-Phe aminopeptidase, EC 3.4.11.2
   H2O + Gly-Phe <=> Glycine + L-Phenylalanine  (cytosol)
   Genes: ACIS_RS01205

115. aminopeptidase, EC 3.4.13.18
   H2O + L-alanylglycine <=> Glycine + L-Alanine  (cytosol)
   Genes: ACIS_RS01205

116. Gly-Try aminopeptidase, EC 3.4.11.2
   H2O + Gly-Tyr <=> Glycine + L-Tyrosine  (cytosol)
   Genes: ACIS_RS01205

117. aminopeptidase, EC 3.4.13.18
   H2O + Gly-Gln <=> Glycine + L-Glutamine  (cytosol)
   Genes: ACIS_RS01205

118. Gly-Cys aminopeptidase, EC 3.4.11.2
   H2O + Gly-Cys <=> Glycine + L-Cysteine  (cytosol)
   Genes: ACIS_RS01205

119. methionyl aminopeptidase
   H2O + gly-glu-L <=> L-Glutamate + Glycine  (cytosol)
   Genes: ACIS_RS01205

120. 10-Formyltetrahydrofolate:L-glutamate ligase (ADP-forming), EC 6.3.2.12, 6.3.2.17
   ATP + L-Glutamate + 10-Formyltetrahydrofolate => ADP + Phosphate + H+ + 10-Formyl-THF-L-glutamate  (cytosol)
   Genes: ACIS_RS02600

121. methionyl aminopeptidase
   H2O + ala-L-glu-L <=> L-Glutamate + L-Alanine  (cytosol)
   Genes: ACIS_RS01205

122. 4-Hydroxy-L-glutamate:2-oxoglutarate aminotransferase, EC 2.6.1.23
   2-Oxoglutarate + 4-Hydroxy-L-glutamate <=> L-Glutamate + 4-Hydroxy-2-oxoglutarate  (cytosol)
   Genes: ACIS_RS03310

123. rxn11174
   Pyruvate + L-Glutamate => 2-Oxoglutarate + D-Alanine  (cytosol)

124. menaquinone biosynthesis protein-related, EC 2.5.1.64, 4.1.1.71, 4.1.3.-
   2-Oxoglutarate + H+ + Isochorismate => CO2 + Pyruvate + SHCHC  (cytosol)

125. 2-Acetolactate pyruvate-lyase (carboxylating), EC 2.2.1.6
   Pyruvate + 2-Hydroxyethyl-ThPP => TPP + ALCTT  (cytosol)

126. 2-Acetolactate methylmutase, EC 5.4.99.3
   ALCTT <=> 2-Oxo-3-hydroxyisovalerate  (cytosol)
   Genes: ACIS_RS00410

127. methionyl aminopeptidase
   H2O + ala-L-Thr-L <=> L-Alanine + L-Threonine  (cytosol)
   Genes: ACIS_RS01205

128. aminopeptidase, EC 3.4.13.18
   H2O + Ala-Gln <=> L-Alanine + L-Glutamine  (cytosol)
   Genes: ACIS_RS01205

129. aminopeptidase, EC 3.4.13.18
   H2O + ala-L-asp-L <=> L-Alanine + L-Aspartate  (cytosol)
   Genes: ACIS_RS01205

130. aminopeptidase, EC 3.4.13.18
   H2O + Ala-His <=> L-Alanine + L-Histidine  (cytosol)
   Genes: ACIS_RS01205

131. methionyl aminopeptidase
   H2O + H+ + met-L-ala-L <=> L-Alanine + L-Methionine  (cytosol)
   Genes: ACIS_RS01205

132. aminopeptidase, EC 3.4.13.18
   H2O + Gly-Met <=> Glycine + L-Methionine  (cytosol)
   Genes: ACIS_RS01205

133. Gly-Leu aminopeptidase, EC 3.4.11.2
   H2O + Gly-Leu <=> Glycine + L-Leucine  (cytosol)
   Genes: ACIS_RS01205

134. methionyl aminopeptidase
   H2O + gly-asn-L <=> Glycine + L-Asparagine  (cytosol)
   Genes: ACIS_RS01205

135. Threonine dehydrogenase
   NADH + Acetate + Glycine + 2 H+ => H2O + NAD + L-Threonine  (cytosol)

136. Aspartate oxidase
   FAD + L-Aspartate => FADH2 + Iminoaspartate  (cytosol)

137. para-aminobenzoate synthetase component II
   L-Glutamine + Chorismate => Pyruvate + L-Glutamate + H+ + ABEE  (cytosol)

138. NAD kinase (dTTP), EC 2.7.1.23
   NAD + TTP <=> NADP + H+ + dTDP  (cytosol)
   Genes: ACIS_RS04855

139. methionyl aminopeptidase
   H2O + gly-pro-L => Glycine + L-Proline  (cytosol)
   Genes: ACIS_RS01205

140. NCAIR synthetase and NCAIR mutase
   ATP + H2CO3 + AIR => ADP + Phosphate + H+ + 5'-Phosphoribosyl-4-carboxy-5-aminoimidazole  (cytosol)
   Genes: ACIS_RS01355 and ACIS_RS00010

141. 14-methyl-trans-pentadec-2-enoyl-ACP:NAD+ oxidoreductase (A-specific), EC 1.3.1.0
   NADH + H+ + 14-methyl-trans-pentadec-2-enoyl-ACP => NAD + 14-methyl-pentadecanoyl-ACP  (cytosol)
   Genes: ACIS_RS03635

142. 4-amino-5-hydroxymethyl-2-methylpyrimidine synthetase
   H2O + AIR <=> 0.5 O2 + Phosphate + H+ + Glycolaldehyde + Toxopyrimidine  (cytosol)
   Genes: ACIS_RS03590

143. Acetyl-CoA:carbon-dioxide ligase (ADP-forming), EC 6.4.1.2
   Acetyl-CoA + Carboxybiotin-carboxyl-carrier protein => Malonyl-CoA + Holo-[carboxylase]  (cytosol)
   Genes: ACIS_RS02390

144. 10-methyl-trans-undec-2-enoyl-ACP:NAD+ oxidoreductase (A-specific), EC 1.3.1.0
   NADH + H+ + 10-methyl-trans-undec-2-enoyl-ACP => NAD + 10-methyl-undecanoyl-ACP  (cytosol)
   Genes: ACIS_RS03635

145. 10-methyl-undecanoyl-ACP:malonyl-[acyl-carrier-protein] C-acyltransferase (decarboxylating), EC 2.3.1.0
   Malonyl-acyl-carrierprotein- + 10-methyl-undecanoyl-ACP => CO2 + ACP + 12-methyl-3-oxo-tridecanoyl-ACP  (cytosol)
   Genes: ACIS_RS02000 and ACIS_RS03965

146. 12-methyl-3-oxo-tridecanoyl-ACP:NADP+ oxidoreductase, EC 1.1.1.0
   NADPH + H+ + 12-methyl-3-oxo-tridecanoyl-ACP <=> NADP + 12-methyl-3-hydroxy-tridecanoyl-ACP  (cytosol)
   Genes: ACIS_RS03040

147. 6-methyl-trans-hept-2-enoyl-ACP:NAD+ oxidoreductase (A-specific), EC 1.3.1.0
   NADH + H+ + 6-methyl-trans-hept-2-enoyl-ACP => NAD + 6-methyl-heptanoyl-ACP  (cytosol)
   Genes: ACIS_RS03635

148. 6-methyl-heptanoyl-ACP:malonyl-[acyl-carrier-protein] C-acyltransferase (decarboxylating), EC 2.3.1.0
   Malonyl-acyl-carrierprotein- + 6-methyl-heptanoyl-ACP => CO2 + ACP + 8-methyl-3-oxo-nonanoyl-ACP  (cytosol)
   Genes: ACIS_RS02000 and ACIS_RS03965

149. 8-methyl-3-oxo-nonanoyl-ACP:NADP+ oxidoreductase, EC 1.1.1.0
   NADPH + H+ + 8-methyl-3-oxo-nonanoyl-ACP <=> NADP + 8-methyl-3-hydroxy-nonanoyl-ACP  (cytosol)
   Genes: ACIS_RS03040

150. guanylate kinase (GMP:dATP)
   H+ + dATP + GMP <=> GDP + dADP  (cytosol)
   Genes: ACIS_RS04580

151. RNA transcription
   => RNA transcription  (cytosol)
   Genes: ACIS_RS00575 and ACIS_RS03410 and ACIS_RS01005 and ACIS_RS01260 and ACIS_RS04285 and ACIS_RS01955 and ACIS_RS01930 and ACIS_RS02505 and ACIS_RS04280

152. Ferrocytochrome-c:oxygen oxidoreductase, EC 1.7.2.1, 1.9.3.1
   O2 + 4 H+ + 4 Cytochrome c2+ <=> 2 H2O + 4 Cytochrome c3+  (cytosol)
   Genes: ACIS_RS01465 or ACIS_RS01460 or ACIS_RS00450

153. aminopeptidase, EC 3.4.13.18
   H2O + Ala-Leu => L-Alanine + L-Leucine  (cytosol)
   Genes: ACIS_RS01205

154. 2-octaprenyl-6-methoxyphenol hydroxylase
   O2 + 2-Octaprenyl-6-methoxyphenol => H2O + 2-Octaprenyl-6-methoxy-1,4-benzoquinone  (cytosol)
   Genes: ACIS_RS00495

155. Protein biosynthesis
   => Protein biosynthesis  (cytosol)
   Genes: ACIS_RS00480 and ACIS_RS04300 and ACIS_RS01870 and ACIS_RS01905 and ACIS_RS04500 and ACIS_RS02420 and ACIS_RS01920 and ACIS_RS01860 and ACIS_RS04735 and ACIS_RS01885 and ACIS_RS01820 and ACIS_RS04640 and ACIS_RS02655 and ACIS_RS00055 and ACIS_RS04340 and ACIS_RS00155 and ACIS_RS03010 and ACIS_RS04425 and ACIS_RS01070 and ACIS_RS02315 and ACIS_RS03570 and ACIS_RS00150 and ACIS_RS01850 and ACIS_RS01880 and ACIS_RS02375 and ACIS_RS01865 and ACIS_RS01935 and ACIS_RS04645 and ACIS_RS01370 and ACIS_RS02985 and ACIS_RS00825 and ACIS_RS01810 and ACIS_RS04405 and ACIS_RS01895 and ACIS_RS04295 and ACIS_RS01840 and ACIS_RS01940 and ACIS_RS01815 and ACIS_RS04125 and ACIS_RS00940 and ACIS_RS01845 and ACIS_RS01890 and ACIS_RS04290 and ACIS_RS01900 and ACIS_RS01600 and ACIS_RS03440 and ACIS_RS01395 and ACIS_RS01825 and ACIS_RS01480 and ACIS_RS04850 and ACIS_RS01835 and ACIS_RS02635 and ACIS_RS00135 and ACIS_RS02605 and ACIS_RS01400 and ACIS_RS01925 and ACIS_RS02990 and ACIS_RS01830 and ACIS_RS04635 and ACIS_RS00715 and ACIS_RS04335 and ACIS_RS03645 and ACIS_RS00560 and ACIS_RS00475 and ACIS_RS03265 and ACIS_RS00570 and ACIS_RS01875 and ACIS_RS02160 and ACIS_RS03950

156. 3-Oxooctodecanoyl-ACP:malonyl-[acyl-carrier-protein] C-acyltransferase (decarboxylating), EC 2.3.1.0
   hexadecanoyl-acp + Malonyl-acyl-carrierprotein- => CO2 + ACP + 3-Oxooctodecanoyl-ACP  (cytosol)
   Genes: ACIS_RS02000 and ACIS_RS03965

157. 3-Hydroxyoctodecanoyl-ACP:NADP+ oxidoreductase, EC 1.1.1.0
   NADPH + H+ + 3-Oxooctodecanoyl-ACP <=> NADP + 3-Hydroxyoctodecanoyl-ACP  (cytosol)
   Genes: ACIS_RS03040

158. rxn04132
   H2O + 5-Hydroxyisourate => CO2 + H+ + (R)-Allantoin  (cytosol)

159. 4-methyl-trans-pent-2-enoyl-ACP:NAD+ oxidoreductase (A-specific), EC 1.3.1.0
   NADH + H+ + 4-methyl-trans-pent-2-enoyl-ACP => NAD + 4-methyl-pentanoyl-ACP  (cytosol)
   Genes: ACIS_RS03635

160. 4-methyl-pentanoyl-ACP:malonyl-[acyl-carrier-protein] C-acyltransferase (decarboxylating), EC 2.3.1.0
   Malonyl-acyl-carrierprotein- + 4-methyl-pentanoyl-ACP => CO2 + ACP + 6-methyl-3-oxo-heptanoyl-ACP  (cytosol)
   Genes: ACIS_RS02000 and ACIS_RS03965

161. 6-methyl-3-oxo-heptanoyl-ACP:NADP+ oxidoreductase, EC 1.1.1.0
   NADPH + H+ + 6-methyl-3-oxo-heptanoyl-ACP <=> NADP + 6-methyl-3-hydroxy-heptanoyl-ACP  (cytosol)
   Genes: ACIS_RS03040

162. 12-methyl-trans-tridec-2-enoyl-ACP:NAD+ oxidoreductase (A-specific), EC 1.3.1.0
   NADH + H+ + 12-methyl-trans-tridec-2-enoyl-ACP => NAD + 12-methyl-tridecanoyl-ACP  (cytosol)
   Genes: ACIS_RS03635

163. 12-methyl-tridecanoyl-ACP:malonyl-[acyl-carrier-protein] C-acyltransferase (decarboxylating), EC 2.3.1.0
   Malonyl-acyl-carrierprotein- + 12-methyl-tridecanoyl-ACP => CO2 + ACP + 14-methyl-3-oxo-pentadecanoyl-ACP  (cytosol)
   Genes: ACIS_RS02000 and ACIS_RS03965

164. 14-methyl-3-oxo-pentadecanoyl-ACP:NADP+ oxidoreductase, EC 1.1.1.0
   NADPH + H+ + 14-methyl-3-oxo-pentadecanoyl-ACP <=> NADP + 14-methyl-3-hydroxy-pentadecanoyl-ACP  (cytosol)
   Genes: ACIS_RS03040

165. glycerol-3-phosphate: acyl-coa acyltransferase (16:0), EC 2.3.1.15
   H+ + Glycerol-3-phosphate + Palmitoyl-CoA => CoA + 1-hexadecanoyl-sn-glycerol 3-phosphate  (cytosol)
   Genes: ACIS_RS00460 and ACIS_RS01995

166. palmitoyl-1-acylglycerol-3-phosphate O-acyltransferase, EC 2.3.1.51
   Palmitoyl-CoA + 1-hexadecanoyl-sn-glycerol 3-phosphate => CoA + 1,2-dihexadecanoyl-sn-glycerol 3-phosphate  (cytosol)
   Genes: ACIS_RS00710

167. Dihydrolipoamide:NAD+ oxidoreductase, EC 1.8.1.4
   NAD + Dihydrolipoamide <=> NADH + H+ + Lipoamide  (cytosol)
   Genes: ACIS_RS04465 or ACIS_RS02295

168. 8-methyl-trans-non-2-enoyl-ACP:NAD+ oxidoreductase (A-specific), EC 1.3.1.0
   NADH + H+ + 8-methyl-trans-non-2-enoyl-ACP => NAD + 8-methyl-nonanoyl-ACP  (cytosol)
   Genes: ACIS_RS03635

169. 8-methyl-nonanoyl-ACP:malonyl-[acyl-carrier-protein] C-acyltransferase (decarboxylating), EC 2.3.1.0
   Malonyl-acyl-carrierprotein- + 8-methyl-nonanoyl-ACP => CO2 + ACP + 10-methyl-3-oxo-undecanoyl-ACP  (cytosol)
   Genes: ACIS_RS02000 and ACIS_RS03965

170. 10-methyl-3-oxo-undecanoyl-ACP:NADP+ oxidoreductase, EC 1.1.1.0
   NADPH + H+ + 10-methyl-3-oxo-undecanoyl-ACP <=> NADP + 10-methyl-3-hydroxy-undecanoyl-ACP  (cytosol)
   Genes: ACIS_RS03040

171. rxn04133
   H2O + 5-Hydroxyisourate => CO2 + H+ + Allantoin  (cytosol)

172. Cystathionine L-homocysteine-lyase (deaminating), EC 4.4.1.8
   H2O + Cystathionine => NH3 + Pyruvate + Homocysteine  (cytosol)
   Genes: ACIS_RS04190

173. trans-Octodec-2-enoyl-ACP:NAD+ oxidoreductase (A-specific), EC 1.3.1.0
   NADH + H+ + trans-Octodec-2-enoyl-ACP => NAD + Octodecanoyl-ACP  (cytosol)
   Genes: ACIS_RS03635

174. rxn12008, EC 2.5.1.-
   Isopentenyldiphosphate + all-trans-Heptaprenyl diphosphate => PPi + H+ + Farnesylfarnesylgeraniol  (cytosol)

175. rxn12060
   2 S-Adenosyl-homocysteine + 2 H+ + Theophylline => 2 S-Adenosyl-L-methionine + XAN  (cytosol)

176. Spermidine synthase
   S-Adenosyl-L-methionine + Putrescine => CO2 + 5-Methylthioadenosine + Spermidine  (cytosol)

177. S-Adenosyl-L-methionine hydrolase, EC 3.3.1.2
   H+ + 5-Methylthioadenosine + L-Homoserine => H2O + S-Adenosyl-L-methionine  (cytosol)

178. D-glucose-6-phosphate aldose-ketose-isomerase, EC 5.3.1.9
   D-glucose-6-phosphate => D-fructose-6-phosphate  (cytosol)

179. stearoyl-cardiolipin synthase
   2 Phosphatidylglycerol dioctadecanoyl => Glycerol + Stearoylcardiolipin (B. subtilis)  (cytosol)

180. rxn00050, EC 1.14.13.-
   2 Hydantoin-propionate => O2 + 2 H+ + 2 4-Imidazolone-5-propanoate  (cytosol)

181. 4-hydroxy-benzyl-alcohol dehydrogenase
   NAD + 4-Hydroxy-benzylalcohol => NADH + H+ + p-Hydroxybenzaldehyde  (cytosol)

182. L-serine:NAD+ oxidoreductase (deaminating), EC 1.4.1.7
   NADH + NH3 + H+ + Hydroxypyruvate => H2O + NAD + L-Serine  (cytosol)

183. Adenosine 3',5'-bisphosphate 3'-phosphohydrolase, EC 3.1.3.7
   H2O + Adenosine 3-5-bisphosphate => Phosphate + AMP  (cytosol)

184. (S)-2-methylbutanoyl-CoA:oxygen 2,3-oxidoreductase, EC 1.3.99.2
   2 H2O + 2 Tiglyl-CoA => O2 + 2 2-Methylbutyryl-CoA  (cytosol)

185. (S)-2-Aceto-2-hydroxybutanoate pyruvate-lyase (carboxylating), EC 2.2.1.6
   2-Oxobutyrate + 2-Hydroxyethyl-ThPP => TPP + 2-Aceto-2-hydroxybutanoate  (cytosol)